iCZ843_M_2 (abzuniga22/gem3): Cysteine Metabolism
Organism: an organism or community that the file does not name
12 reactions and 10 genes.
The model file names no subsystems; reactions are grouped by the subsystem or pathway that their identifiers have in BiGG, VMH, KEGG or MetaCyc, so a group may be only a fragment of its pathway.

1. cystathionine beta-lyase, cystine, EC 4.4.1.1, 4.4.1.8, 4.4.1.
   H2O + L-Cystine → Ammonium + Pyruvate + Thiocysteine  (chloroplast)
   Genes: maker_Scaffold_875-augustus-gene-0.232

2. cystathionine beta-lyase, EC 4.4.1.1, 4.4.1.28, 4.4.1.8
   H+ + Hydrogen sulfide + Ammonium + Pyruvate → L-Cysteine + H2O  (chloroplast)
   Genes: maker_Scaffold_875-augustus-gene-0.232

3. cysteine dioxygenase, EC 1.13.11.20
   L-Cysteine + O2 → 3-Sulfino-L-alanine + H+  (chloroplast)
   Genes: maker_Scaffold_459-snap-gene-0.207

4. aspartate aminotransferase, glutamate forming, EC 2.6.1.1
   3-Sulfino-L-alanine + 2-Oxoglutarate → 3-Sulfinopyruvate + L-Glutamate  (chloroplast)
   Genes: maker_Scaffold_1084-augustus-gene-0.39

5. aspartate aminotransferase, cysteate forming, EC 2.6.1.1
   2-Oxoglutarate + L-Cysteate ⇌ 3-Sulfopyruvate + L-Glutamate  (chloroplast)
   Genes: maker_Scaffold_1084-augustus-gene-0.39

6. aspartate aminotransferase, cysteine forming, mitochondria, EC 2.6.1.1, 2.6.1.3
   L-Glutamate + Mercaptopyruvate → 2-Oxoglutarate + L-Cysteine  (chloroplast)
   Genes: maker_Scaffold_1084-augustus-gene-0.39

7. cysteine synthase, EC 2.5.1.47, 2.5.1.65
   O-Acetyl-L-serine + Hydrogen sulfide → Acetate + L-Cysteine  (chloroplast)
   Genes: (maker_Scaffold_732-augustus-gene-0.46) or (augustus_masked_Scaffold_13-abinit-gene-0.17) or (maker_Scaffold_1404-augustus-gene-0.24) or (maker_Scaffold_338-augustus-gene-0.67) or (maker_Scaffold_86-augustus-gene-0.117)

8. Adenosine 3',5'-bisphosphate 3'-phosphohydrolase, EC 3.1.3.7, 3.1.3.97
   H2O + Adenosine 3',5'-bisphosphate → AMP + Phosphate  (cytoplasm)
   Genes: (genemark_Scaffold_588-abinit-gene-0.8) or (maker_Scaffold_588-augustus-gene-0.31)

9. 3-sulfinopyruvate hydrolase (spontaneous), mitochondria, EC 3.13.1
   3-Sulfinopyruvate + H2O → HSO3 + Pyruvate  (mitochondrion)

10. L-Cysteine:2-oxoglutarate aminotransferase, EC 2.6.1.1, 2.6.1.3
   2-Oxoglutarate + L-Cysteine ⇌ L-Glutamate + Mercaptopyruvate  (mitochondrion)
   Genes: maker_Scaffold_1084-augustus-gene-0.39

11. aspartate aminotransferase, cysteine forming, EC 2.6.1.1, 2.6.1.3
   L-Glutamate + Mercaptopyruvate → 2-Oxoglutarate + L-Cysteine  (mitochondrion)
   Genes: maker_Scaffold_1084-augustus-gene-0.39

12. aspartate aminotransferase, glutamate forming, mitochondria, EC 2.6.1.1
   3-Sulfino-L-alanine + 2-Oxoglutarate → 3-Sulfinopyruvate + L-Glutamate  (mitochondrion)
   Genes: maker_Scaffold_1084-augustus-gene-0.39

Genes: maker_Scaffold_1084-augustus-gene-0.39, maker_Scaffold_875-augustus-gene-0.232, maker_Scaffold_459-snap-gene-0.207, maker_Scaffold_732-augustus-gene-0.46, augustus_masked_Scaffold_13-abinit-gene-0.17, maker_Scaffold_1404-augustus-gene-0.24, maker_Scaffold_338-augustus-gene-0.67, maker_Scaffold_86-augustus-gene-0.117, genemark_Scaffold_588-abinit-gene-0.8, maker_Scaffold_588-augustus-gene-0.31